MJR8396C (wtscott31/megasphaera-mjr8396c-gem): glycogen degradation II
Organism: an organism or community that the file does not name
14 reactions and 4 genes.

- Ribose 1-phosphate <-> ribose-5-phosphate in the cytosol. D-Ribose 1,5-phosphomutase (EC 5.4.2.2), encoded by KQ958159_1_7 or KQ958176_1_2.
- alpha-D-Hexose 1-phosphate <-> alpha-D-Hexose 6-phosphate in the cytosol. alpha-D-Hexose 1-phosphate 1,6-phosphomutase (EC 5.4.2.2), encoded by KQ958176_1_2.
- H2O + Starch -> D-Glucose + Amylose in the cytosol. Dextrin 6-alpha-D-glucanohydrolase (EC 3.2.1.33, 2.4.1.25), encoded by KQ958190_1_12.
- Maltose + Amylotriose <-> D-Glucose + Maltotetraose in the cytosol. Amylomaltase (maltotriose) (EC 2.4.1.25), encoded by KQ958190_1_12.
- Maltose + Maltotetraose <-> D-Glucose + Maltopentaose in the cytosol. Amylomaltase (maltotetraose) (EC 2.4.1.25), encoded by KQ958190_1_12.
- Maltose + Maltopentaose <-> D-Glucose + Maltohexaose in the cytosol. Amylomaltase (maltopentaose) (EC 2.4.1.25), encoded by KQ958190_1_12.
- Maltose + Maltohexaose <-> D-Glucose + Maltoheptaose in the cytosol. Amylomaltase (maltohexaose) (EC 2.4.1.25), encoded by KQ958190_1_12.
- Phosphate + Starch -> Glucose-1-phosphate + Amylose in the cytosol. 1,4-alpha-D-Glucan:orthophosphate alpha-D-glucosyltransferase (EC 2.4.1.1), encoded by KQ958190_1_15.
- Glucose-1-phosphate <-> D-glucose-6-phosphate in the cytosol. alpha-D-Glucose 1-phosphate 1,6-phosphomutase (EC 5.4.2.2), encoded by KQ958176_1_2.
- Phosphate + branching glycogen <-> Glucose-1-phosphate + glycogen(n-1)branch in the cytosol. glycogen phosphorylase (EC 2.4.1.1), encoded by KQ958190_1_15.
- Glucose-1-phosphate <-> beta-D-Glucose 6-phosphate in the cytosol. alpha-D-glucose 1,6-phosphomutase (EC 5.4.2.2), encoded by KQ958176_1_2.
- Ribose 1-phosphate <-> alpha-D-Ribose 5-phosphate in the cytosol. D-Ribose 1,5-phosphomutase (EC 5.4.2.2), encoded by KQ958159_1_7 or KQ958176_1_2.
- H2O + Dextrin -> Amylose + ALPHA-D-GLUCOSE in the cytosol. R06158 (EC 3.2.1.33, 2.4.1.25), encoded by KQ958190_1_12.
- Phosphate + Dextrin -> Glucose-1-phosphate + Amylose in the cytosol. R06185 (EC 2.4.1.1), encoded by KQ958190_1_15.

Genes: KQ958176_1_2, KQ958159_1_7, KQ958190_1_12, KQ958190_1_15